Cyanoamino acid metabolism in Chlamydophila pecorum (strain ATCC VR-628 / E58)
Subsystem of Path2Models BMID000000141644, a genome-scale metabolic model of Chlamydophila pecorum (strain ATCC VR-628 / E58). It holds 1 reaction and 2 genes.
The model assigns no subsystems; reactions are grouped by the KEGG pathway of their KEGG reaction, so a group may be only a fragment of its pathway. Arrows are two-way because the pipeline did not curate directions.

reaction | equation | compartment | EC | gene rule | PMID
MNXR2619_i: 5,10-Methylenetetrahydrofolate:glycine hydroxymethyltransferase | (6R)-5,10-methylenetetrahydrofolate + H2O + glycine <-> L-serine + (6S)-5,6,7,8-tetrahydrofolate | intracellular | 2.1.2.1 | G5S_0551 or MetaCyc_GHCA_515_MONOMER | -

Genes: G5S_0551, MetaCyc_GHCA_515_MONOMER